Cardiolipin Biosynthesis CL(a-13:0/a-15:0/a-17:0/i-14:0)[rac] (SMP0412012)

Organism: Mus musculus
Category: Metabolite Pathway / Metabolic

Summary
Cardiolipin (CL) is an important component of the inner mitochondrial membrane where it constitutes about 20% of the total lipid composition. It is essential for the optimal function of numerous enzymes that are involved in mitochondrial energy metabolism (Wikipedia). Cardiolipin biosynthesis occurs mainly in the mitochondria, but there also exists an alternative synthesis route for CDP-diacylglycerol that takes place in the endoplasmic reticulum. This second route may supplement this pathway. All membrane-localized enzymes are coloured dark green in the image. First, dihydroxyacetone phosphate (or glycerone phosphate) from glycolysis is used by the cytosolic enzyme glycerol-3-phosphate dehydrogenase [NAD(+)] to synthesize sn-glycerol 3-phosphate. Second, the mitochondrial outer membrane enzyme glycerol-3-phosphate acyltransferase esterifies an acyl-group to the sn-1 position of sn-glycerol 3-phosphate to form 1-acyl-sn-glycerol 3-phosphate (lysophosphatidic acid or LPA). Third, the enzyme 1-acyl-sn-glycerol-3-phosphate acyltransferase converts LPA into phosphatidic acid (PA or 1,2-diacyl-sn-glycerol 3-phosphate) by esterifying an acyl-group to the sn-2 position of the glycerol backbone. PA is then transferred to the inner mitochondrial membrane to continue cardiolipin synthesis. Fourth, magnesium-dependent phosphatidate cytidylyltransferase catalyzes the conversion of PA into CDP-diacylglycerol. Fifth, CDP-diacylglycerol--glycerol-3-phosphate 3-phosphatidyltransferase synthesizes phosphatidylglycerophosphate (PGP). Sixth, phosphatidylglycerophosphatase and protein-tyrosine phosphatase dephosphorylates PGP to form phosphatidylglycerol (PG). Last, cardiolipin synthase catalyzes the synthesis of cardiolipin by transferring a phosphatidyl group from a second CDP-diacylglycerol to PG. It requires a divalent metal cation cofactor.

References
PMID 3027100, PMID 3755721, PMID 3015943, PMID 1721057, PMID 16682971, PMID 16141072